Pathway: Microbial metabolism in diverse environments - Metabacillus hrfriensis
KEGG pathway mhrf01120
Organism: Metabacillus hrfriensis (Prokaryotes > Bacteria > Bacilli > Metabacillus)
Derived from the reference map by orthology, which does not show that the pathway is active here.
Only part of this genome's gene assignments is listed here.
Class: Pathway map

Pentose phosphate pathway, non-oxidative phase, fructose-6P => ribose-5P (module M00007, complete in this genome)
Step 1: D-Fructose 6-phosphate + D-Glyceraldehyde 3-phosphate <=> D-Erythrose 4-phosphate + D-Xylulose 5-phosphate (R01067, EC 2.2.1.1). Catalysed by transketolase: tkt (QLQ22_12105).
Step 2: D-Erythrose 4-phosphate + D-Fructose 6-phosphate <=> Sedoheptulose 7-phosphate + D-Glyceraldehyde 3-phosphate. Sedoheptulose 7-phosphate + D-Glyceraldehyde 3-phosphate <=> D-Erythrose 4-phosphate + D-Fructose 6-phosphate (R08575, EC 2.2.1.2). Catalysed by transaldolase: fsa (QLQ22_24080).
Step 3: Sedoheptulose 7-phosphate + D-Glyceraldehyde 3-phosphate <=> D-Ribose 5-phosphate + D-Xylulose 5-phosphate (R01641, EC 2.2.1.1). Catalysed by transketolase: tkt.
Step 4: D-Xylulose 5-phosphate <=> D-Ribulose 5-phosphate. D-Ribulose 5-phosphate <=> D-Xylulose 5-phosphate (R01529, EC 5.1.3.1). Catalysed by ribulose-phosphate 3-epimerase: rpe (QLQ22_10805).
Step 5: D-Ribulose 5-phosphate <=> D-Ribose 5-phosphate. D-Ribose 5-phosphate <=> D-Ribulose 5-phosphate (R01056, EC 5.3.1.6). Catalysed by ribose 5-phosphate isomerase A: rpiA (QLQ22_13140); ribose 5-phosphate isomerase B: rpiB (QLQ22_23995).

Assimilatory sulfate reduction, sulfate => H2S (module M00176, complete in this genome)
Step 1: Sulfate <=> Adenylyl sulfate. ATP + Sulfate <=> Diphosphate + Adenylyl sulfate (R00529, EC 2.7.7.4). Catalysed by sulfate adenylyltransferase: sat (QLQ22_10705).
Step 2: Adenylyl sulfate <=> 3'-Phosphoadenylyl sulfate. ATP + Adenylyl sulfate <=> ADP + 3'-Phosphoadenylyl sulfate (R00509, EC 2.7.1.25). Catalysed by adenylylsulfate kinase: cysC (QLQ22_10710).
Step 3: 3'-Phosphoadenylyl sulfate <=> Sulfite. Reaction R02021.
Step 4: Sulfite <=> Hydrogen sulfide. Hydrogen sulfide + 3 NADP+ + 3 H2O <=> Sulfite + 3 NADPH + 3 H+ (R00858, EC 1.8.1.2). Catalysed by sulfite reductase (NADPH) hemoprotein beta-component: cysI (QLQ22_14685).

Formaldehyde assimilation, ribulose monophosphate pathway (module M00345, complete in this genome)
Step 1: D-Ribulose 5-phosphate + Formaldehyde <=> D-arabino-Hex-3-ulose 6-phosphate. Reaction R05338.
Step 2: D-arabino-Hex-3-ulose 6-phosphate <=> D-Fructose 6-phosphate (R05339, EC 5.3.1.27). Catalysed by 6-phospho-3-hexuloisomerase: hxlB (QLQ22_14095), hxlB (QLQ22_15610).
Step 3: D-Fructose 6-phosphate <=> D-Fructose 1,6-bisphosphate. ATP + D-Fructose 6-phosphate <=> ADP + D-Fructose 1,6-bisphosphate (R00756, EC 2.7.1.11). Catalysed by 6-phosphofructokinase 1: pfkA (QLQ22_19165).
Step 4: D-Fructose 1,6-bisphosphate <=> D-Glyceraldehyde 3-phosphate. Reaction R01068.

Assimilatory nitrate reduction, nitrate => ammonia (module M00531, complete in this genome)
Step 1: Nitrate <=> Nitrite. Reaction R00791 or R00794 or R00796 or R00798.
Step 2: Nitrite <=> Ammonia. Ammonia + 3 NAD+ + 2 H2O <=> Nitrite + 3 NADH + 3 H+ (R00787, EC 1.7.1.4). Catalysed by nitrite reductase [NAD(P)H] small subunit: nirD (QLQ22_03375); nitrite reductase [NAD(P)H] large subunit: nirB (QLQ22_03360), nirB (QLQ22_03370). Alternatively: Ammonia + 3 NADP+ + 2 H2O <=> Nitrite + 3 NADPH + 3 H+ (R00789, EC 1.7.1.4). Catalysed by nitrite reductase [NAD(P)H] small subunit: nirD; nitrite reductase [NAD(P)H] large subunit: nirB.

CAM (Crassulacean acid metabolism), dark (module M00168, complete in this genome)
Step 1: Phosphoenolpyruvate + CO2 <=> Oxaloacetate. Orthophosphate + Oxaloacetate <=> H2O + Phosphoenolpyruvate + CO2 (R00345, EC 4.1.1.31). Catalysed by phosphoenolpyruvate carboxylase: ppc (QLQ22_15595).
Step 2: Oxaloacetate <=> (S)-Malate. (S)-Malate + NAD+ <=> Oxaloacetate + NADH + H+ (R00342, EC 1.1.1.37). Catalysed by malate dehydrogenase: mdh (QLQ22_19130).

Pentose phosphate pathway (Pentose phosphate cycle) (module M00004, partly present)
Step 1: beta-D-Glucose 6-phosphate <=> D-Glucono-1,5-lactone 6-phosphate. beta-D-Glucose 6-phosphate + NADP+ <=> D-Glucono-1,5-lactone 6-phosphate + NADPH + H+ (R02736, EC 1.1.1.363, 1.1.1.49). Catalysed by glucose-6-phosphate 1-dehydrogenase: zwf (QLQ22_17275). Alternatively: beta-D-Glucose 6-phosphate + NAD+ <=> D-Glucono-1,5-lactone 6-phosphate + NADH + H+ (R10907, EC 1.1.1.363). Catalysed by glucose-6-phosphate 1-dehydrogenase: zwf.
Step 2: D-Glucono-1,5-lactone 6-phosphate <=> 6-Phospho-D-gluconate. Reaction R02035.
Step 3: 6-Phospho-D-gluconate <=> D-Ribulose 5-phosphate. 6-Phospho-D-gluconate + NADP+ <=> D-Ribulose 5-phosphate + CO2 + NADPH + H+ (R01528, EC 1.1.1.44). Catalysed by 6-phosphogluconate dehydrogenase: gndA (QLQ22_17290), gnd (QLQ22_22400). Alternatively: 6-Phospho-D-gluconate + NAD+ <=> D-Ribulose 5-phosphate + CO2 + NADH + H+ (R10221, EC 1.1.1.343). Catalysed by 6-phosphogluconate dehydrogenase: gndA, gnd.
Step 4: D-Ribulose 5-phosphate <=> D-Xylulose 5-phosphate. Reaction R01529 (rpe), as in step 4 of module M00007.
Step 5: From the product of step 3: D-Ribulose 5-phosphate <=> D-Ribose 5-phosphate. Reaction R01056 (rpiA, rpiB), as in step 5 of module M00007.
Step 6: D-Ribose 5-phosphate + D-Xylulose 5-phosphate <=> Sedoheptulose 7-phosphate + D-Glyceraldehyde 3-phosphate. Reaction R01641 (tkt), as in step 3 of module M00007.
Step 7: Sedoheptulose 7-phosphate + D-Glyceraldehyde 3-phosphate <=> D-Erythrose 4-phosphate + D-Fructose 6-phosphate. Reaction R08575 (fsa), as in step 2 of module M00007.
Step 8: D-Erythrose 4-phosphate + D-Xylulose 5-phosphate <=> D-Fructose 6-phosphate + D-Glyceraldehyde 3-phosphate. Reaction R01067 (tkt), as in step 1 of module M00007.
Step 9: D-Fructose 6-phosphate <=> alpha-D-Glucose 6-phosphate. Reaction R13199.
Step 10: alpha-D-Glucose 6-phosphate <=> beta-D-Glucose 6-phosphate. Reaction R02739.

Reductive citrate cycle (Arnon-Buchanan cycle) (module M00173, partly present)
Step 1: Acetyl-CoA <=> Pyruvate. Reaction R01196 or R10866.
Step 2: Pyruvate <=> Phosphoenolpyruvate. Reaction R00199 or R00206.
Step 3: Phosphoenolpyruvate <=> Oxaloacetate. Reaction R00345 (ppc), as in step 1 of module M00168.
- Alternative to steps 2-3: Pyruvate <=> Oxaloacetate. ATP + Pyruvate + HCO3- <=> ADP + Orthophosphate + Oxaloacetate (R00344, EC 6.4.1.1). Catalysed by pyruvate carboxylase: pyc (QLQ22_10275).
Step 4: Oxaloacetate <=> (S)-Malate. Reaction R00342 (mdh), as in step 2 of module M00168.
Step 5: (S)-Malate <=> Fumarate. (S)-Malate <=> Fumarate + H2O (R01082, EC 4.2.1.2). Catalysed by fumarate hydratase, class II: fumC (QLQ22_22320).
Step 6: Fumarate <=> Succinate. Quinone + Succinate <=> Hydroquinone + Fumarate (R02164, EC 1.3.5.1). Catalysed by succinate dehydrogenase flavoprotein subunit: sdhA (QLQ22_18885); succinate dehydrogenase iron-sulfur subunit: sdhB (QLQ22_18880); succinate dehydrogenase cytochrome b subunit: QLQ22_18890.
Step 7: Succinate <=> Succinyl-CoA. ATP + Succinate + CoA <=> ADP + Orthophosphate + Succinyl-CoA (R00405, EC 6.2.1.5). Catalysed by succinyl-CoA synthetase alpha subunit: sucD (QLQ22_10955); succinyl-CoA synthetase beta subunit: sucC (QLQ22_10950).
Step 8: Succinyl-CoA <=> 2-Oxoglutarate. Reaction R01197.
Step 9: 2-Oxoglutarate <=> Isocitrate. Isocitrate + NADP+ <=> 2-Oxoglutarate + CO2 + NADPH + H+ (R00267, EC 1.1.1.42). Catalysed by isocitrate dehydrogenase: icd (QLQ22_19135).
Step 10: Isocitrate <=> cis-Aconitate. Isocitrate <=> cis-Aconitate + H2O (R01900, EC 4.2.1.3). Catalysed by aconitate hydratase A / 2-methylisocitrate dehydratase: acnA (QLQ22_12280).
Step 11: cis-Aconitate <=> Citrate. Citrate <=> cis-Aconitate + H2O (R01325, EC 4.2.1.3). Catalysed by aconitate hydratase A / 2-methylisocitrate dehydratase: acnA.
Step 12: Citrate <=> (3S)-Citryl-CoA. Reaction R01322.
Step 13: (3S)-Citryl-CoA <=> Oxaloacetate + Acetyl-CoA. Reaction R00354.

Reductive pentose phosphate cycle (Calvin cycle) (module M00165, partly present)
Step 1: CO2 + D-Ribulose 1,5-bisphosphate <=> 3-Phospho-D-glycerate. Reaction R00024.
Step 2: 3-Phospho-D-glycerate <=> 3-Phospho-D-glyceroyl phosphate. Reaction R01512.
Step 3: 3-Phospho-D-glyceroyl phosphate <=> D-Glyceraldehyde 3-phosphate. D-Glyceraldehyde 3-phosphate + Orthophosphate + NAD+ <=> 3-Phospho-D-glyceroyl phosphate + NADH + H+ (R01061, EC 1.2.1.12). Catalysed by glyceraldehyde 3-phosphate dehydrogenase (phosphorylating): gap (QLQ22_22780).
Step 4: D-Glyceraldehyde 3-phosphate <=> Glycerone phosphate (R01015, EC 5.3.1.1). Catalysed by triosephosphate isomerase (TIM): tpiA (QLQ22_22770).
Step 5: D-Glyceraldehyde 3-phosphate + Glycerone phosphate <=> D-Fructose 1,6-bisphosphate. Reaction R01068.
Step 6: D-Fructose 1,6-bisphosphate <=> D-Fructose 6-phosphate. D-Fructose 1,6-bisphosphate + H2O <=> D-Fructose 6-phosphate + Orthophosphate (R00762, EC 3.1.3.11). Catalysed by fructose-1,6-bisphosphatase II: glpX (QLQ22_24070).
Step 7: D-Fructose 6-phosphate + D-Glyceraldehyde 3-phosphate <=> D-Erythrose 4-phosphate + D-Xylulose 5-phosphate. Reaction R01067 (tkt), as in step 1 of module M00007.
Step 8: D-Erythrose 4-phosphate + Glycerone phosphate <=> Sedoheptulose 1,7-bisphosphate. Reaction R01829.
Step 9: From the product of step 7: D-Erythrose 4-phosphate + D-Fructose 6-phosphate <=> Sedoheptulose 7-phosphate + D-Glyceraldehyde 3-phosphate. Reaction R08575 (fsa), as in step 2 of module M00007.
Step 10: From the product of step 8: Sedoheptulose 1,7-bisphosphate <=> Sedoheptulose 7-phosphate. Reaction R01845.
Step 11: Sedoheptulose 7-phosphate + D-Glyceraldehyde 3-phosphate <=> D-Ribose 5-phosphate + D-Xylulose 5-phosphate. Reaction R01641 (tkt), as in step 3 of module M00007.
Step 12: D-Ribose 5-phosphate <=> D-Ribulose 5-phosphate. Reaction R01056 (rpiA, rpiB), as in step 5 of module M00007.
Step 13: From the product of step 11: D-Xylulose 5-phosphate <=> D-Ribulose 5-phosphate. Reaction R01529 (rpe), as in step 4 of module M00007.
Step 14: D-Ribulose 5-phosphate <=> D-Ribulose 1,5-bisphosphate. Reaction R01523.

Galacturonate degradation, bacteria, galacturonate => pyruvate + glyceraldehyde-3P (module M00631, partly present)
Step 1: D-Galacturonate <=> D-Tagaturonate (R01983, EC 5.3.1.12). Catalysed by glucuronate isomerase: uxaC (QLQ22_07315).
Step 2: D-Tagaturonate <=> D-Altronate. Reaction R02555.
Step 3: D-Altronate <=> 2-Dehydro-3-deoxy-D-gluconate. D-Altronate <=> 2-Dehydro-3-deoxy-D-gluconate + H2O (R01540, EC 4.2.1.7). Catalysed by altronate dehydratase large subunit: QLQ22_23440.
Step 4: 2-Dehydro-3-deoxy-D-gluconate <=> 2-Dehydro-3-deoxy-6-phospho-D-gluconate. ATP + 2-Dehydro-3-deoxy-D-gluconate <=> ADP + 2-Dehydro-3-deoxy-6-phospho-D-gluconate (R01541, EC 2.7.1.45). Catalysed by 2-dehydro-3-deoxygluconokinase: QLQ22_02250.
Step 5: 2-Dehydro-3-deoxy-6-phospho-D-gluconate <=> Pyruvate + D-Glyceraldehyde 3-phosphate. 2-Dehydro-3-deoxy-6-phospho-D-gluconate <=> D-Glyceraldehyde 3-phosphate + Pyruvate (R05605, EC 4.1.2.14). Catalysed by 2-dehydro-3-deoxyphosphogluconate aldolase / (4S)-4-hydroxy-2-oxoglutarate aldolase: QLQ22_02255.

Further reactions
- Acetyl-CoA <=> Malonyl-CoA. ATP + Acetyl-CoA + HCO3- <=> ADP + Orthophosphate + Malonyl-CoA (R00742, EC 6.4.1.2). Catalysed by acetyl-CoA carboxylase, biotin carboxylase subunit: accC (QLQ22_17500); acetyl-CoA carboxylase carboxyl transferase subunit beta: accD (QLQ22_19175).
- (S)-Methylmalonyl-CoA <=> (R)-Methylmalonyl-CoA. (R)-Methylmalonyl-CoA <=> (S)-Methylmalonyl-CoA (R02765, EC 5.1.99.1). Catalysed by methylmalonyl-CoA/ethylmalonyl-CoA epimerase: mce (QLQ22_17315).
- (R)-Methylmalonyl-CoA <=> Succinyl-CoA (R00833, EC 5.4.99.2). Catalysed by methylmalonyl-CoA mutase: scpA (QLQ22_17360).
- Acetoacetyl-CoA <=> Acetyl-CoA. 2 Acetyl-CoA <=> CoA + Acetoacetyl-CoA (R00238, EC 2.3.1.9). Catalysed by acetyl-CoA C-acetyltransferase: QLQ22_10085.
- (2S)-Ethylmalonyl-CoA <=> (2R)-Ethylmalonyl-CoA (R09979, EC 5.1.99.1). Catalysed by methylmalonyl-CoA/ethylmalonyl-CoA epimerase: mce.
- Oxaloacetate + Acetyl-CoA <=> Citrate. Citrate + CoA <=> Acetyl-CoA + H2O + Oxaloacetate (R00351, EC 2.3.3.5). Catalysed by 2-methylcitrate synthase: citZ (QLQ22_19140).
- Isocitrate <=> Oxalosuccinate. Isocitrate + NADP+ <=> Oxalosuccinate + NADPH + H+ (R01899, EC 1.1.1.42). Catalysed by isocitrate dehydrogenase: icd.
- Oxalosuccinate <=> 2-Oxoglutarate. Oxalosuccinate <=> 2-Oxoglutarate + CO2 (R00268, EC 1.1.1.42). Catalysed by isocitrate dehydrogenase: icd.
- Glycine <=> L-Serine. 5,10-Methylenetetrahydrofolate + Glycine + H2O <=> Tetrahydrofolate + L-Serine (R00945, EC 2.1.2.1). Catalysed by glycine hydroxymethyltransferase: glyA (QLQ22_23985).
- 2-Phospho-D-glycerate <=> Phosphoenolpyruvate. 2-Phospho-D-glycerate <=> Phosphoenolpyruvate + H2O (R00658, EC 4.2.1.11). Catalysed by enolase 1/2/3: eno (QLQ22_22760).
- Acetyl phosphate <=> Acetyl-CoA. Acetyl-CoA + Orthophosphate <=> CoA + Acetyl phosphate (R00230, EC 2.3.1.8). Catalysed by phosphate acetyltransferase: pta (QLQ22_24275).
- Acetate <=> Acetyl-CoA. ATP + Acetate + CoA <=> AMP + Diphosphate + Acetyl-CoA (R00235, EC 6.2.1.1). Catalysed by acetyl-CoA synthetase: QLQ22_19370, acsA (QLQ22_19520).
- 10-Formyltetrahydrofolate <=> 5,10-Methenyltetrahydrofolate. 5,10-Methenyltetrahydrofolate + H2O <=> 10-Formyltetrahydrofolate + H+ (R01655, EC 3.5.4.9). Catalysed by methylenetetrahydrofolate dehydrogenase (NADP+) / methenyltetrahydrofolate cyclohydrolase: folD (QLQ22_17485).
- 5,10-Methenyltetrahydrofolate <=> 5,10-Methylenetetrahydrofolate. 5,10-Methylenetetrahydrofolate + NADP+ <=> 5,10-Methenyltetrahydrofolate + NADPH (R01220, EC 1.5.1.5). Catalysed by methylenetetrahydrofolate dehydrogenase (NADP+) / methenyltetrahydrofolate cyclohydrolase: folD.
- (2R)-O-Phospho-3-sulfolactate <=> (2R)-3-Sulfolactate. (2R)-O-Phospho-3-sulfolactate + H2O <=> (2R)-3-Sulfolactate + Orthophosphate (R05789, EC 3.1.3.71). Catalysed by 2-phosphosulfolactate phosphatase: QLQ22_10125.
- (2R)-3-Sulfolactate <=> 3-Sulfopyruvate. (2R)-3-Sulfolactate + NAD+ <=> 3-Sulfopyruvate + NADH + H+ (R07136, EC 1.1.1.37). Catalysed by malate dehydrogenase: mdh.
- D-Galactonate <=> 2-Dehydro-3-deoxy-D-galactonate. D-Galactonate <=> 2-Dehydro-3-deoxy-D-galactonate + H2O (R03033, EC 4.2.1.6). Catalysed by galactonate dehydratase: dgoD (QLQ22_02260).
- 4-Phospho-L-aspartate <=> L-Aspartate 4-semialdehyde. L-Aspartate 4-semialdehyde + Orthophosphate + NADP+ <=> 4-Phospho-L-aspartate + NADPH + H+ (R02291, EC 1.2.1.11). Catalysed by aspartate-semialdehyde dehydrogenase: asd (QLQ22_11290).
- 3-Oxopropanoate <=> Acetyl-CoA. 3-Oxopropanoate + CoA + NAD+ <=> Acetyl-CoA + CO2 + NADH + H+ (R00705, EC 1.2.1.18, 1.2.1.27). Catalysed by malonate-semialdehyde dehydrogenase (acetylating) / methylmalonate-semialdehyde dehydrogenase: QLQ22_05365.
- 3-Oxopropanoate <=> Acetyl-CoA. 3-Oxopropanoate + CoA + NADP+ <=> Acetyl-CoA + CO2 + NADPH + H+ (R00706, EC 1.2.1.18). Catalysed by malonate-semialdehyde dehydrogenase (acetylating) / methylmalonate-semialdehyde dehydrogenase: QLQ22_05365.
- Oxaloacetate <=> Phosphoenolpyruvate. ATP + Oxaloacetate <=> ADP + Phosphoenolpyruvate + CO2 (R00341, EC 4.1.1.49). Catalysed by phosphoenolpyruvate carboxykinase (ATP): pckA (QLQ22_19835).
- (Z)-But-2-ene-1,2,3-tricarboxylate <=> (2S,3R)-3-Hydroxybutane-1,2,3-tricarboxylate. (2S,3R)-3-Hydroxybutane-1,2,3-tricarboxylate <=> (Z)-But-2-ene-1,2,3-tricarboxylate + H2O (R04425, EC 4.2.1.99). Catalysed by aconitate hydratase A / 2-methylisocitrate dehydratase: acnA.
- Acetaldehyde <=> Acetate. Acetaldehyde + NAD+ + H2O <=> Acetate + NADH + H+ (R00710, EC 1.2.1.3). Catalysed by aldehyde dehydrogenase (NAD+): QLQ22_01205.
- Glycolaldehyde <=> Glycolate. Glycolaldehyde + NAD+ + H2O <=> Glycolate + NADH + H+ (R01333, EC 1.2.1.21). Catalysed by lactaldehyde dehydrogenase / glycolaldehyde dehydrogenase: aldA (QLQ22_08525).
- Pyruvate <=> Phosphoenolpyruvate. ATP + Pyruvate <=> ADP + Phosphoenolpyruvate (R00200, EC 2.7.1.40). Catalysed by pyruvate kinase: pyk (QLQ22_19160).
- Pyruvate <=> Acetyl-CoA. Pyruvate + CoA + NAD+ <=> Acetyl-CoA + CO2 + NADH + H+ (R00209, EC 1.2.1.104). Catalysed by pyruvate dehydrogenase E1 component subunit alpha: pdhA (QLQ22_10020); dihydrolipoyl dehydrogenase: lpdA (QLQ22_10035), lpdA (QLQ22_17390).
- 2-Oxoglutarate <=> Succinyl-CoA. 2-Oxoglutarate + CoA + NAD+ <=> Succinyl-CoA + CO2 + NADH + H+ (R08549, EC 1.2.1.105). Catalysed by 2-oxoglutarate dehydrogenase E1 component: sucA (QLQ22_14025); dihydrolipoyl dehydrogenase: lpdA; 2-oxoglutarate dehydrogenase E2 component (dihydrolipoamide succinyltransferase): odhB (QLQ22_14020).
- L-Glutamyl-tRNA(Glu) <=> (S)-4-Amino-5-oxopentanoate. L-Glutamyl-tRNA(Glu) + NADPH + H+ <=> (S)-4-Amino-5-oxopentanoate + tRNA(Glu) + NADP+ (R04109, EC 1.2.1.70). Catalysed by glutamyl-tRNA reductase: hemA (QLQ22_18755).
- 5-Aminolevulinate <=> Porphobilinogen. 2 5-Aminolevulinate <=> Porphobilinogen + 2 H2O (R00036, EC 4.2.1.24). Catalysed by porphobilinogen synthase: hemB (QLQ22_18735).
- Porphobilinogen <=> Hydroxymethylbilane. 4 Porphobilinogen + H2O <=> Hydroxymethylbilane + 4 Ammonia (R00084, EC 2.5.1.61). Catalysed by hydroxymethylbilane synthase: hemC (QLQ22_18745).
- Uroporphyrinogen III <=> Precorrin 2. 2 S-Adenosyl-L-methionine + Uroporphyrinogen III <=> 2 S-Adenosyl-L-homocysteine + Precorrin 2 (R03194, EC 2.1.1.107). Catalysed by uroporphyrin-III C-methyltransferase: cobA (QLQ22_03380), cobA (QLQ22_10715), cobA (QLQ22_13780).
- Isocitrate <=> Glyoxylate. Isocitrate <=> Succinate + Glyoxylate (R00479, EC 4.1.3.1). Catalysed by isocitrate/methylisocitrate lyase: aceA (QLQ22_05255).
- Glycerone phosphate <=> Methylglyoxal. Glycerone phosphate <=> Methylglyoxal + Orthophosphate (R01016, EC 4.2.3.3). Catalysed by methylglyoxal synthase: mgsA (QLQ22_16510).
- D-Lysine <=> 6-Amino-2-oxohexanoate. D-Lysine + 2-Oxo acid <=> 6-Amino-2-oxohexanoate + D-Amino acid (R02851, EC 2.6.1.21). Catalysed by D-alanine transaminase: dat (QLQ22_04610).
- L-Serine <=> O-Acetyl-L-serine. L-Serine + Acetyl-CoA <=> O-Acetyl-L-serine + CoA (R00586, EC 2.3.1.30). Catalysed by serine O-acetyltransferase: cysE (QLQ22_00635).
- Hydrogen sulfide + O-Acetyl-L-serine <=> Acetate + L-Cysteine. O-Acetyl-L-serine + Hydrogen sulfide <=> L-Cysteine + Acetate (R00897, EC 2.5.1.47). Catalysed by cysteine synthase: cysK (QLQ22_00460), cysK (QLQ22_19680).
- L-Serine <=> 5,10-Methylenetetrahydromethanopterin. L-Serine + 5,6,7,8-Tetrahydromethanopterin <=> 5,10-Methylenetetrahydromethanopterin + Glycine + H2O (R09099, EC 2.1.2.1). Catalysed by glycine hydroxymethyltransferase: glyA.
- 2-Phospho-D-glycerate <=> 3-Phospho-D-glycerate (R01518, EC 5.4.2.12). Catalysed by 2,3-bisphosphoglycerate-independent phosphoglycerate mutase: gpmI (QLQ22_22765).
- Formate <=> CO2. Formate + NAD+ <=> H+ + CO2 + NADH (R00519, EC 1.17.1.9). Catalysed by formate dehydrogenase major subunit: fdhF (QLQ22_12880).
- D-Gluconic acid <=> 6-Phospho-D-gluconate. ATP + D-Gluconic acid <=> ADP + 6-Phospho-D-gluconate (R01737, EC 2.7.1.12). Catalysed by gluconokinase: gntK (QLQ22_22395).
- 2-Dehydro-3-deoxy-D-gluconate <=> (4S)-4,6-Dihydroxy-2,5-dioxohexanoate. 2-Dehydro-3-deoxy-D-gluconate + NAD+ <=> (4S)-4,6-Dihydroxy-2,5-dioxohexanoate + NADH + H+ (R01542, EC 1.1.1.127). Catalysed by 2-dehydro-3-deoxy-D-gluconate 5-dehydrogenase: kduD (QLQ22_24500).
- L-Aspartate 4-semialdehyde <=> (2S,4S)-4-Hydroxy-2,3,4,5-tetrahydrodipicolinate. L-Aspartate 4-semialdehyde + Pyruvate <=> (2S,4S)-4-Hydroxy-2,3,4,5-tetrahydrodipicolinate + H2O (R10147, EC 4.3.3.7). Catalysed by 4-hydroxy-tetrahydrodipicolinate synthase: dapA (QLQ22_11300).
- Ammonia <=> L-Glutamine. ATP + L-Glutamate + Ammonia <=> ADP + Orthophosphate + L-Glutamine (R00253, EC 6.3.1.2). Catalysed by glutamine synthetase: glnA (QLQ22_12020).
- D-Glucose 1-phosphate <=> UDP-glucose. UTP + D-Glucose 1-phosphate <=> Diphosphate + UDP-glucose (R00289, EC 2.7.7.9). Catalysed by UTP--glucose-1-phosphate uridylyltransferase: galU (QLQ22_13540), galU (QLQ22_23340), galU (QLQ22_23620), galU (QLQ22_24760).
- D-Glucose 1-phosphate <=> alpha-D-Glucose 6-phosphate (R00959, EC 5.4.2.2). Catalysed by phosphoglucomutase: QLQ22_04070.
- myo-Inositol <=> 2,4,6/3,5-Pentahydroxycyclohexanone. myo-Inositol + NAD+ <=> 2,4,6/3,5-Pentahydroxycyclohexanone + NADH + H+ (R01183, EC 1.1.1.18). Catalysed by myo-inositol 2-dehydrogenase / D-chiro-inositol 1-dehydrogenase: QLQ22_07760.
- 2-Deoxy-5-keto-D-gluconic acid <=> 2-Deoxy-5-keto-D-gluconic acid 6-phosphate. 2-Deoxy-5-keto-D-gluconic acid + ATP <=> 2-Deoxy-5-keto-D-gluconic acid 6-phosphate + ADP (R05661, EC 2.7.1.92). Catalysed by 5-dehydro-2-deoxygluconokinase: iolC (QLQ22_05360).
- Benzoyl phosphate <=> Benzoate. Benzoyl phosphate + H2O <=> Benzoate + Orthophosphate (R01421, EC 3.6.1.7). Catalysed by acylphosphatase: QLQ22_03170.
- D-Glucuronate <=> D-Fructuronate (R01482, EC 5.3.1.12). Catalysed by glucuronate isomerase: uxaC.
- L-Homoserine <=> O-Phospho-L-homoserine. ATP + L-Homoserine <=> ADP + O-Phospho-L-homoserine (R01771, EC 2.7.1.39). Catalysed by homoserine kinase: thrB (QLQ22_21635).
- L-Homoserine <=> O-Succinyl-L-homoserine. Succinyl-CoA + L-Homoserine <=> CoA + O-Succinyl-L-homoserine (R01777, EC 2.3.1.46). Catalysed by homoserine O-succinyltransferase/O-acetyltransferase: metA (QLQ22_16095).
- (S)-Lactaldehyde <=> (S)-Lactate. (S)-Lactaldehyde + NAD+ + H2O <=> (S)-Lactate + NADH + H+ (R01446, EC 1.2.1.22). Catalysed by lactaldehyde dehydrogenase / glycolaldehyde dehydrogenase: aldA.
- 4-Hydroxyphenylacetate <=> 3,4-Dihydroxyphenylacetate. 4-Hydroxyphenylacetate + Oxygen + NADH + H+ <=> 3,4-Dihydroxyphenylacetate + NAD+ + H2O (R02698, EC 1.14.14.9). Catalysed by 4-hydroxyphenylacetate 3-monooxygenase: hpaB (QLQ22_21390).
- LL-2,6-Diaminoheptanedioate <=> meso-2,6-Diaminoheptanedioate (R02735, EC 5.1.1.7). Catalysed by diaminopimelate epimerase: dapF (QLQ22_21605).
- meso-2,6-Diaminoheptanedioate <=> L-Lysine. meso-2,6-Diaminoheptanedioate <=> L-Lysine + CO2 (R00451, EC 4.1.1.20). Catalysed by diaminopimelate decarboxylase: lysA (QLQ22_17000).
- D-Fructose <=> D-Fructose 1-phosphate. Protein N(pi)-phospho-L-histidine + D-Fructose <=> Protein histidine + D-Fructose 1-phosphate (R03232, EC 2.7.1.202). Catalysed by fructose PTS system EIIBC or EIIC component: QLQ22_03810, QLQ22_20990.
- D-Allose 6-phosphate <=> D-Allulose 6-phosphate (R09030, EC 5.3.1.6). Catalysed by ribose 5-phosphate isomerase B: rpiB.
- 2-Aminoethylphosphonate <=> Phosphonoacetaldehyde. 2-Aminoethylphosphonate + Pyruvate <=> Phosphonoacetaldehyde + L-Alanine (R04152, EC 2.6.1.37). Catalysed by 2-aminoethylphosphonate-pyruvate transaminase: phnW (QLQ22_03035).
- O-Phospho-L-serine <=> 3-Phosphonooxypyruvate. O-Phospho-L-serine + 2-Oxoglutarate <=> 3-Phosphonooxypyruvate + L-Glutamate (R04173, EC 2.6.1.52). Catalysed by phosphoserine aminotransferase: serC (QLQ22_05080).
- 2,3,4,5-Tetrahydrodipicolinate <=> (2S,4S)-4-Hydroxy-2,3,4,5-tetrahydrodipicolinate. 2,3,4,5-Tetrahydrodipicolinate + NAD+ + H2O <=> (2S,4S)-4-Hydroxy-2,3,4,5-tetrahydrodipicolinate + NADH + H+ (R04198, EC 1.17.1.8). Catalysed by 4-hydroxy-tetrahydrodipicolinate reductase: dapB (QLQ22_16515).
- 2,3,4,5-Tetrahydrodipicolinate <=> (2S,4S)-4-Hydroxy-2,3,4,5-tetrahydrodipicolinate. 2,3,4,5-Tetrahydrodipicolinate + NADP+ + H2O <=> (2S,4S)-4-Hydroxy-2,3,4,5-tetrahydrodipicolinate + NADPH + H+ (R04199, EC 1.17.1.8). Catalysed by 4-hydroxy-tetrahydrodipicolinate reductase: dapB.
- Chloroacetaldehyde <=> Chloroacetic acid. Chloroacetaldehyde + NAD+ + H2O <=> Chloroacetic acid + NADH + H+ (R05286, EC 1.2.1.3). Catalysed by aldehyde dehydrogenase (NAD+): QLQ22_01205.
- trans-3-Chloroallyl aldehyde <=> trans-3-Chloroacrylic acid. trans-3-Chloroallyl aldehyde + H2O <=> trans-3-Chloroacrylic acid + 2 H+ (R05237, EC 1.2.1.3). Catalysed by aldehyde dehydrogenase (NAD+): QLQ22_01205.
- cis-3-Chloroallyl aldehyde <=> cis-3-Chloroacrylic acid. cis-3-Chloroallyl aldehyde + H2O <=> cis-3-Chloroacrylic acid + 2 H+ (R05238, EC 1.2.1.3). Catalysed by aldehyde dehydrogenase (NAD+): QLQ22_01205.
- 1D-chiro-Inositol <=> 1-Keto-D-chiro-inositol. 1D-chiro-Inositol + NAD+ <=> 1-Keto-D-chiro-inositol + NADH + H+ (R09951, EC 1.1.1.369). Catalysed by myo-inositol 2-dehydrogenase / D-chiro-inositol 1-dehydrogenase: QLQ22_07760.

Modules complete in this genome
- Formaldehyde assimilation, ribulose monophosphate pathway (M00345)
- Pentose phosphate pathway, non-oxidative phase, fructose-6P => ribose-5P (M00007)
- Assimilatory sulfate reduction, sulfate => H2S (M00176)
- Assimilatory nitrate reduction, nitrate => ammonia (M00531)
- Phosphate acetyltransferase-acetate kinase pathway, acetyl-CoA => acetate (M00579)
- Pentose phosphate pathway, archaea, fructose-6P => ribose-5P (M00580)
- CAM (Crassulacean acid metabolism), dark (M00168)
